Methanosarcina barkeri MS_GCF_000970025.1.seed (wupeng1998/PEAR): Histidine metabolism
Organism: Methanosarcina barkeri MS
11 reactions and 10 genes.
The model file names no subsystems; reactions are grouped by the subsystem or pathway that their identifiers have in BiGG, VMH, KEGG or MetaCyc, so a group may be only a fragment of its pathway.

- 2-Oxoglutarate + L-histidinol-phosphate ⇌ L-Glutamate + imidazole acetol-phosphate in the cytosol. 5-Amino-2-oxopentanoate:2-oxoglutarate aminotransferase (EC 2.6.1.9), encoded by hisC.
- ATP + PRPP → PPi + H+ + Phosphoribosyl-ATP in the cytosol. 1-(5-phospho-D-ribosyl)-ATP:diphosphate phospho-alpha-D-ribosyl-transferase (EC 2.4.2.17), encoded by hisG.
- H2O + Phosphoribosyl-ATP → PPi + 2 H+ + Phosphoribosyl-AMP in the cytosol. Phosphoribosyl-ATP pyrophosphohydrolase (EC 3.6.1.31), encoded by hisE.
- H2O + Phosphoribosyl-AMP ⇌ phosphoribosylformiminoaicar-phosphate in the cytosol. 1-(5-phospho-D-ribosyl)-AMP 1,6-hydrolase (EC 3.5.4.19), encoded by hisI.
- H+ + phosphoribosylformiminoaicar-phosphate ⇌ phosphoribulosylformimino-AICAR-phosphate in the cytosol. N-(5'-Phospho-D-ribosylformimino)-5-amino-1- (5''-phospho-D-ribosyl)-4-imidazolecarboxamide ketol-isomerase (EC 5.3.1.16), encoded by hisA.
- L-Glutamine + phosphoribulosylformimino-AICAR-phosphate → L-Glutamate + 2 H+ + D-erythro-imidazol-glycerol-phosphate + AICAR in the cytosol. Imidazole-glycerol-3-phosphate synthase (EC 2.4.2.-, 4.1.3.-, 4.3.2.10), encoded by hisH or hisF.
- D-erythro-imidazol-glycerol-phosphate → H2O + imidazole acetol-phosphate in the cytosol. D-erythro-1-(Imidazol-4-yl)glycerol 3-phosphate hydro-lyase (EC 4.2.1.19), encoded by hisB.
- H2O + NAD + Imidazole acetaldehyde → NADH + 2 H+ + 4-Imidazoleacetate in the cytosol. Imidazole acetaldehyde:NAD+ oxidoreductase (EC 1.2.1.3), encoded by MSBRM_RS06630.
- H2O + L-histidinol-phosphate → Phosphate + L-Histidinol in the cytosol. L-Histidinol-phosphate phosphohydrolase (EC 3.1.3.15), no gene assigned.
- NAD + L-Histidinol ⇌ NADH + H+ + L-Histidinal in the cytosol. L-Histidinol:NAD+ oxidoreductase (EC 1.1.1.23), encoded by hisD.
- H2O + NAD + L-Histidinal → NADH + 2 H+ + L-Histidine in the cytosol. L-Histidinal:NAD+ oxidoreductase (EC 1.1.1.23), encoded by hisD.